Pathway: Microbial metabolism in diverse environments - Pectobacterium peruviense (part 2 of 2)
KEGG pathway ppeu01120
Organism: Pectobacterium peruviense (Prokaryotes > Bacteria > Enterobacteria > Pectobacterium)
Derived from the reference map by orthology, which does not show that the pathway is active here.

[Further reactions]
* L-Glutamyl-tRNA(Glu) <=> (S)-4-Amino-5-oxopentanoate. L-Glutamyl-tRNA(Glu) + NADPH + H+ <=> (S)-4-Amino-5-oxopentanoate + tRNA(Glu) + NADP+ (R04109, EC 1.2.1.70). Catalysed by glutamyl-tRNA reductase: hemA (DUT67_10525).
* (S)-4-Amino-5-oxopentanoate <=> 5-Aminolevulinate. 5-Aminolevulinate <=> (S)-4-Amino-5-oxopentanoate (R02272, EC 5.4.3.8). Catalysed by glutamate-1-semialdehyde 2,1-aminomutase: hemL (DUT67_05890).
* 5-Aminolevulinate <=> Porphobilinogen. 2 5-Aminolevulinate <=> Porphobilinogen + 2 H2O (R00036, EC 4.2.1.24). Catalysed by porphobilinogen synthase: hemB (DUT67_21010).
* Porphobilinogen <=> Hydroxymethylbilane. 4 Porphobilinogen + H2O <=> Hydroxymethylbilane + 4 Ammonia (R00084, EC 2.5.1.61). Catalysed by hydroxymethylbilane synthase: hemC (DUT67_01525).
* Hydroxymethylbilane <=> Uroporphyrinogen III. Hydroxymethylbilane <=> Uroporphyrinogen III + H2O (R03165, EC 4.2.1.75). Catalysed by uroporphyrinogen-III synthase: hemD (DUT67_01520).
* Uroporphyrinogen III <=> Precorrin 2. 2 S-Adenosyl-L-methionine + Uroporphyrinogen III <=> 2 S-Adenosyl-L-homocysteine + Precorrin 2 (R03194, EC 2.1.1.107). Catalysed by uroporphyrin-III C-methyltransferase / precorrin-2 dehydrogenase / sirohydrochlorin ferrochelatase: cysG (DUT67_02035), cysG (DUT67_04500); uroporphyrin-III C-methyltransferase: cobA (DUT67_07570); uroporphyrin-III C-methyltransferase: hemX (DUT67_01515).
* Precorrin 2 <=> Sirohydrochlorin. Precorrin 2 + NAD+ <=> Sirohydrochlorin + NADH + H+ (R03947, EC 1.3.1.76). Catalysed by uroporphyrin-III C-methyltransferase / precorrin-2 dehydrogenase / sirohydrochlorin ferrochelatase: cysG.
* Isocitrate <=> Glyoxylate. Isocitrate <=> Succinate + Glyoxylate (R00479, EC 4.1.3.1). Catalysed by isocitrate/methylisocitrate lyase: aceA.
* 3-Phospho-D-glycerate <=> 3-Phosphonooxypyruvate. 3-Phospho-D-glycerate + NAD+ <=> 3-Phosphonooxypyruvate + NADH + H+ (R01513, EC 1.1.1.95). Catalysed by D-3-phosphoglycerate dehydrogenase / 2-oxoglutarate reductase: serA (DUT67_02955).
* Glycerone phosphate <=> Methylglyoxal. Glycerone phosphate <=> Methylglyoxal + Orthophosphate (R01016, EC 4.2.3.3). Catalysed by methylglyoxal synthase: DUT67_08330.
* D-Ribose 5-phosphate <=> 5-Phospho-alpha-D-ribose 1-diphosphate. ATP + D-Ribose 5-phosphate <=> AMP + 5-Phospho-alpha-D-ribose 1-diphosphate (R01049, EC 2.7.6.1). Catalysed by ribose-phosphate pyrophosphokinase: prs (DUT67_10510).
* D-Lysine <=> 6-Amino-2-oxohexanoate. D-Lysine + 2-Oxo acid <=> 6-Amino-2-oxohexanoate + D-Amino acid (R02851, EC 2.6.1.21). Catalysed by D-alanine transaminase: DUT67_06935.
* L-Serine <=> O-Acetyl-L-serine. L-Serine + Acetyl-CoA <=> O-Acetyl-L-serine + CoA (R00586, EC 2.3.1.30). Catalysed by serine O-acetyltransferase: cysE (DUT67_21140).
* Hydrogen sulfide + O-Acetyl-L-serine <=> Acetate + L-Cysteine. O-Acetyl-L-serine + Hydrogen sulfide <=> L-Cysteine + Acetate (R00897, EC 2.5.1.47). Catalysed by cysteine synthase: DUT67_16490, cysK (DUT67_17870).
* L-Serine <=> 5,10-Methylenetetrahydromethanopterin. L-Serine + 5,6,7,8-Tetrahydromethanopterin <=> 5,10-Methylenetetrahydromethanopterin + Glycine + H2O (R09099, EC 2.1.2.1). Catalysed by glycine hydroxymethyltransferase: glyA.
* 2-Phospho-D-glycerate <=> 3-Phospho-D-glycerate (R01518, EC 5.4.2.11). Catalysed by 2,3-bisphosphoglycerate-dependent phosphoglycerate mutase: gpmA (DUT67_15270); 2,3-bisphosphoglycerate-dependent phosphoglycerate mutase: gpmB (DUT67_02995).
* alpha-D-Glucose 6-phosphate <=> beta-D-Fructose 6-phosphate (R02740, EC 5.3.1.9). Catalysed by glucose-6-phosphate isomerase: pgi.
* 4-Hydroxybenzoate <=> Phenol. 4-Hydroxybenzoate <=> Phenol + CO2 (R01238, EC 4.1.1.61). Catalysed by vanillate/4-hydroxybenzoate decarboxylase subunit C: DUT67_16925; flavin prenyltransferase: DUT67_07270; vanillate/4-hydroxybenzoate decarboxylase subunit D: DUT67_16920.
* S-(Hydroxymethyl)glutathione <=> S-Formylglutathione. S-(Hydroxymethyl)glutathione + NAD+ <=> S-Formylglutathione + NADH + H+ (R06983, EC 1.1.1.284). Catalysed by S-(hydroxymethyl)glutathione dehydrogenase / alcohol dehydrogenase: DUT67_12760.
* S-Formylglutathione <=> Formate. S-Formylglutathione + H2O <=> Formate + Glutathione (R00527, EC 3.1.2.12). Catalysed by S-formylglutathione hydrolase: fghA (DUT67_12765).
* D-Gluconic acid <=> 6-Phospho-D-gluconate. ATP + D-Gluconic acid <=> ADP + 6-Phospho-D-gluconate (R01737, EC 2.7.1.12). Catalysed by gluconokinase: DUT67_01675.
* D-Gluconic acid <=> 2-Keto-D-gluconic acid. D-Gluconic acid + NADP+ <=> 2-Keto-D-gluconic acid + NADPH + H+ (R01739, EC 1.1.1.215). Catalysed by glyoxylate/hydroxypyruvate/2-ketogluconate reductase: ghrB.
* 2-Dehydro-3-deoxy-D-gluconate <=> (4S)-4,6-Dihydroxy-2,5-dioxohexanoate. 2-Dehydro-3-deoxy-D-gluconate + NAD+ <=> (4S)-4,6-Dihydroxy-2,5-dioxohexanoate + NADH + H+ (R01542, EC 1.1.1.127). Catalysed by 2-dehydro-3-deoxy-D-gluconate 5-dehydrogenase: kduD (DUT67_11555).
* L-Aspartate 4-semialdehyde <=> (2S,4S)-4-Hydroxy-2,3,4,5-tetrahydrodipicolinate. L-Aspartate 4-semialdehyde + Pyruvate <=> (2S,4S)-4-Hydroxy-2,3,4,5-tetrahydrodipicolinate + H2O (R10147, EC 4.3.3.7). Catalysed by 4-hydroxy-tetrahydrodipicolinate synthase: DUT67_00075, DUT67_03695, dapA (DUT67_15930), DUT67_17200.
* L-2,4-Diaminobutanoate <=> 1,3-Diaminopropane. L-2,4-Diaminobutanoate <=> 1,3-Diaminopropane + CO2 (R07650, EC 4.1.1.86). Catalysed by L-2,4-diaminobutyrate decarboxylase: DUT67_10765.
* 3-Hydroxypimeloyl-CoA <=> 3-Oxopimeloyl-CoA. 3-Hydroxypimeloyl-CoA + NAD+ <=> 3-Oxopimeloyl-CoA + NADH + H+ (R05305, EC 1.1.1.35). Catalysed by 3-hydroxyacyl-CoA dehydrogenase / enoyl-CoA hydratase / 3-hydroxybutyryl-CoA epimerase: fadJ; 3-hydroxyacyl-CoA dehydrogenase / enoyl-CoA hydratase / 3-hydroxybutyryl-CoA epimerase / enoyl-CoA isomerase: fadB.
* 3-Oxopimeloyl-CoA <=> Glutaryl-CoA. 3-Oxopimeloyl-CoA + CoA <=> Glutaryl-CoA + Acetyl-CoA (R05586, EC 2.3.1.16). Catalysed by acetyl-CoA acyltransferase: fadI, fadA.
* Ammonia <=> L-Glutamine. ATP + L-Glutamate + Ammonia <=> ADP + Orthophosphate + L-Glutamine (R00253, EC 6.3.1.2). Catalysed by glutamine synthetase: glnA (DUT67_21855).
* Allantoate <=> (S)-Ureidoglycine. Allantoate + H2O <=> (S)-Ureidoglycine + Ammonia + CO2 (R02423, EC 3.5.3.9). Catalysed by allantoate deiminase: hpxK (DUT67_04805).
* 3'-Phosphoadenylyl sulfate <=> Adenylyl sulfate. 3'-Phosphoadenylyl sulfate + H2O <=> Adenylyl sulfate + Orthophosphate (R00508, EC 3.1.3.7). Catalysed by 3'(2'), 5'-bisphosphate nucleotidase: cysQ (DUT67_04210).
* O-Succinyl-L-homoserine + Hydrogen sulfide <=> L-Homocysteine + Succinate (R01288, EC 2.5.1.48). Catalysed by cystathionine gamma-synthase: metB (DUT67_01085).
* Nitrogen <=> Ammonia. 16 ATP + Nitrogen + 8 Reduced ferredoxin + 8 H+ + 16 H2O <=> 16 Orthophosphate + 16 ADP + 8 Oxidized ferredoxin + 2 Ammonia + Hydrogen (R05185, EC 1.18.6.1). Catalysed by nitrogenase molybdenum-iron protein alpha chain: nifD; nitrogenase iron protein NifH: nifH; nitrogenase molybdenum-iron protein beta chain: nifK.
* Thiosulfate <=> Sulfite. Thiosulfate + Cyanide ion <=> Sulfite + Thiocyanate (R01931, EC 2.8.1.1). Catalysed by thiosulfate/3-mercaptopyruvate sulfurtransferase: sseA (DUT67_06335); thiosulfate sulfurtransferase: glpE (DUT67_01735).
* Parapyruvate <=> Pyruvate. Parapyruvate <=> 2 Pyruvate (R00008, EC 4.1.3.17). Catalysed by 4-hydroxy-4-methyl-2-oxoglutarate aldolase: DUT67_17625.
* D-Glucose 1-phosphate <=> UDP-glucose. UTP + D-Glucose 1-phosphate <=> Diphosphate + UDP-glucose (R00289, EC 2.7.7.9). Catalysed by UTP--glucose-1-phosphate uridylyltransferase: galU (DUT67_11175), DUT67_14995.
* UDP-glucose <=> UDP-glucuronate. UDP-glucose + H2O + 2 NAD+ <=> UDP-glucuronate + 2 NADH + 2 H+ (R00286, EC 1.1.1.22). Catalysed by UDPglucose 6-dehydrogenase: DUT67_06790.
* 4-Carboxy-4-hydroxy-2-oxoadipate <=> Pyruvate + Oxaloacetate. 4-Carboxy-4-hydroxy-2-oxoadipate <=> Oxaloacetate + Pyruvate (R00350, EC 4.1.3.17). Catalysed by 4-hydroxy-4-methyl-2-oxoglutarate aldolase: DUT67_17625.
* O-Phospho-L-serine <=> L-Serine. O-Phospho-L-serine + H2O <=> L-Serine + Orthophosphate (R00582, EC 3.1.3.3). Catalysed by phosphoserine phosphatase: serB (DUT67_19510).
* (R)-Lactate <=> Pyruvate. (R)-Lactate + NAD+ <=> Pyruvate + NADH + H+ (R00704, EC 1.1.1.28). Catalysed by D-lactate dehydrogenase (quinone): dld (DUT67_06615); D-lactate dehydrogenase: DUT67_09555.
* Ethanol <=> Acetaldehyde. Ethanol + NADP+ <=> Acetaldehyde + NADPH + H+ (R00746, EC 1.1.1.2). Catalysed by alcohol/geraniol dehydrogenase (NADP+): DUT67_06525; alcohol dehydrogenase (NADP+): DUT67_02725.
* Ethanol <=> Acetaldehyde. Ethanol + NAD+ <=> Acetaldehyde + NADH + H+ (R00754, EC 1.1.1.1). Catalysed by S-(hydroxymethyl)glutathione dehydrogenase / alcohol dehydrogenase: DUT67_12760; acetaldehyde dehydrogenase / alcohol dehydrogenase: adhE; alcohol dehydrogenase, propanol-preferring: adhP (DUT67_06515).
* D-Fructose 1-phosphate <=> Glycerone phosphate. D-Fructose 1-phosphate <=> Glycerone phosphate + D-Glyceraldehyde (R02568, EC 4.1.2.13). Catalysed by fructose-bisphosphate aldolase, class II: fbaA, DUT67_20200, DUT67_20205.
* D-Glucose 1-phosphate <=> alpha-D-Glucose. D-Glucose 1-phosphate + H2O <=> alpha-D-Glucose + Orthophosphate (R00947, EC 3.1.3.10). Catalysed by glucose-1-phosphatase: yihX (DUT67_21845).
* alpha-D-Glucose <=> beta-D-Glucose (R01602, EC 5.1.3.3). Catalysed by aldose 1-epimerase: galM (DUT67_15240).
* beta-D-Glucose <=> beta-D-Glucose 6-phosphate. ATP + beta-D-Glucose <=> ADP + beta-D-Glucose 6-phosphate (R01600, EC 2.7.1.2). Catalysed by glucokinase: glk (DUT67_15175).
* alpha-D-Glucose <=> alpha-D-Glucose 6-phosphate. ATP + alpha-D-Glucose <=> ADP + alpha-D-Glucose 6-phosphate (R01786, EC 2.7.1.2). Catalysed by glucokinase: glk.
* D-Glucose 1-phosphate <=> alpha-D-Glucose 6-phosphate (R00959, EC 5.4.2.2). Catalysed by phosphoglucomutase: pgm (DUT67_15530).
* Butanal <=> Butanoyl-CoA. Butanal + CoA + NAD+ <=> Butanoyl-CoA + NADH + H+ (R01172, EC 1.2.1.10). Catalysed by acetaldehyde dehydrogenase / alcohol dehydrogenase: adhE.
* myo-Inositol <=> 2,4,6/3,5-Pentahydroxycyclohexanone. myo-Inositol + NAD+ <=> 2,4,6/3,5-Pentahydroxycyclohexanone + NADH + H+ (R01183, EC 1.1.1.18). Catalysed by myo-inositol 2-dehydrogenase / D-chiro-inositol 1-dehydrogenase: iolG (DUT67_14635).
* 2,4,6/3,5-Pentahydroxycyclohexanone <=> 3D-3,5/4-Trihydroxycyclohexane-1,2-dione. 2,4,6/3,5-Pentahydroxycyclohexanone <=> 3D-3,5/4-Trihydroxycyclohexane-1,2-dione + H2O (R02782, EC 4.2.1.44). Catalysed by inosose dehydratase: iolE (DUT67_14605).
* 3D-3,5/4-Trihydroxycyclohexane-1,2-dione <=> 5-Deoxy-D-glucuronate. 3D-3,5/4-Trihydroxycyclohexane-1,2-dione + H2O <=> 5-Deoxy-D-glucuronate (R08603, EC 3.7.1.22). Catalysed by 3D-(3,5/4)-trihydroxycyclohexane-1,2-dione acylhydrolase (decyclizing): iolD (DUT67_14650).
* 5-Deoxy-D-glucuronate <=> 2-Deoxy-5-keto-D-gluconic acid (R08503, EC 5.3.1.30). Catalysed by 5-deoxy-glucuronate isomerase: iolB (DUT67_14600).
* 2-Deoxy-5-keto-D-gluconic acid <=> 2-Deoxy-5-keto-D-gluconic acid 6-phosphate. 2-Deoxy-5-keto-D-gluconic acid + ATP <=> 2-Deoxy-5-keto-D-gluconic acid 6-phosphate + ADP (R05661, EC 2.7.1.92). Catalysed by 5-dehydro-2-deoxygluconokinase: iolC (DUT67_14610).
* Benzoyl phosphate <=> Benzoate. Benzoyl phosphate + H2O <=> Benzoate + Orthophosphate (R01421, EC 3.6.1.7). Catalysed by acylphosphatase: yccX (DUT67_08350).
* D-Glucuronate <=> D-Fructuronate (R01482, EC 5.3.1.12). Catalysed by glucuronate isomerase: uxaC.
* Pyridoxamine <=> Pyridoxal. Pyridoxamine + H2O + Oxygen <=> Pyridoxal + Ammonia + Hydrogen peroxide (R01710, EC 1.4.3.5). Catalysed by pyridoxamine 5'-phosphate oxidase: pdxH (DUT67_09200).
* Pyridoxine <=> Pyridoxal. Pyridoxine + Oxygen <=> Pyridoxal + Hydrogen peroxide (R01711, EC 1.4.3.5). Catalysed by pyridoxamine 5'-phosphate oxidase: pdxH.
* L-Homoserine <=> O-Phospho-L-homoserine. ATP + L-Homoserine <=> ADP + O-Phospho-L-homoserine (R01771, EC 2.7.1.39). Catalysed by homoserine kinase: thrB (DUT67_03030).
* O-Phospho-L-homoserine <=> L-Threonine. O-Phospho-L-homoserine + H2O <=> L-Threonine + Orthophosphate (R01466, EC 4.2.3.1). Catalysed by threonine synthase: thrC (DUT67_03035).
* L-Homoserine <=> L-Aspartate 4-semialdehyde. L-Homoserine + NAD+ <=> L-Aspartate 4-semialdehyde + NADH + H+ (R01773, EC 1.1.1.3). Catalysed by bifunctional aspartokinase / homoserine dehydrogenase 1: thrA; bifunctional aspartokinase / homoserine dehydrogenase 2: DUT67_01090.
* L-Homoserine <=> L-Aspartate 4-semialdehyde. L-Homoserine + NADP+ <=> L-Aspartate 4-semialdehyde + NADPH + H+ (R01775, EC 1.1.1.3). Catalysed by bifunctional aspartokinase / homoserine dehydrogenase 1: thrA; bifunctional aspartokinase / homoserine dehydrogenase 2: DUT67_01090.
* L-Homoserine <=> O-Succinyl-L-homoserine. Succinyl-CoA + L-Homoserine <=> CoA + O-Succinyl-L-homoserine (R01777, EC 2.3.1.46). Catalysed by homoserine O-acetyltransferase/O-succinyltransferase: DUT67_19925; homoserine O-succinyltransferase/O-acetyltransferase: metA (DUT67_02505).
* Pectin <=> Pectate. Pectin + n H2O <=> n Methanol + Pectate (R02362, EC 3.1.1.11). Catalysed by pectinesterase: pemA (DUT67_06195), pemB (DUT67_21460).
* Pectate <=> Digalacturonate. Pectate + H2O <=> Digalacturonate + Pectate (R02360, EC 3.2.1.15). Catalysed by polygalacturonase: DUT67_16805.
* Pectate <=> 4-(4-Deoxy-alpha-D-gluc-4-enuronosyl)-D-galacturonate. Pectate <=> 4-(4-Deoxy-alpha-D-gluc-4-enuronosyl)-D-galacturonate + Pectate (R02361, EC 4.2.2.2, 4.2.2.9). Catalysed by pectate lyase: pelC (DUT67_02095), pelB (DUT67_02100), pelA (DUT67_02105), DUT67_06960, DUT67_10240; pectate disaccharide-lyase: pelW (DUT67_11560); pectate disaccharide-lyase: pelX (DUT67_22070).
* 4-(4-Deoxy-alpha-D-gluc-4-enuronosyl)-D-galacturonate <=> 5-Dehydro-4-deoxy-D-glucuronate. 4-(4-Deoxy-alpha-D-gluc-4-enuronosyl)-D-galacturonate <=> 2 5-Dehydro-4-deoxy-D-glucuronate (R04382, EC 4.2.2.6). Catalysed by oligogalacturonide lyase: ogl (DUT67_11685).
* L-Rhamnose <=> L-Rhamnulose (R02437, EC 5.3.1.14). Catalysed by L-rhamnose isomerase: DUT67_19715.
* L-Rhamnulose <=> L-Rhamnulose 1-phosphate. ATP + L-Rhamnulose <=> ADP + L-Rhamnulose 1-phosphate (R03014, EC 2.7.1.5). Catalysed by rhamnulokinase: rhaB (DUT67_19710).
* L-Rhamnulose 1-phosphate <=> (S)-Lactaldehyde + Glycerone phosphate. L-Rhamnulose 1-phosphate <=> Glycerone phosphate + (S)-Lactaldehyde (R02263, EC 4.1.2.19). Catalysed by rhamnulose-1-phosphate aldolase: rhaD (DUT67_19720).
* (S)-Lactaldehyde <=> (S)-Lactate. (S)-Lactaldehyde + NAD+ + H2O <=> (S)-Lactate + NADH + H+ (R01446, EC 1.2.1.22). Catalysed by lactaldehyde dehydrogenase / glycolaldehyde dehydrogenase: aldA.
* D-Mannonate <=> D-Fructuronate. D-Mannonate + NAD+ <=> D-Fructuronate + NADH + H+ (R02454, EC 1.1.1.57). Catalysed by fructuronate reductase: DUT67_17730, DUT67_18280.
* 4-Hydroxyphenylacetate <=> 3,4-Dihydroxyphenylacetate. 4-Hydroxyphenylacetate + Oxygen + NADH + H+ <=> 3,4-Dihydroxyphenylacetate + NAD+ + H2O (R02698, EC 1.14.14.9). Catalysed by 4-hydroxyphenylacetate 3-monooxygenase: DUT67_20255.
* N-Succinyl-LL-2,6-diaminoheptanedioate <=> LL-2,6-Diaminoheptanedioate. N-Succinyl-LL-2,6-diaminoheptanedioate + H2O <=> Succinate + LL-2,6-Diaminoheptanedioate (R02734, EC 3.5.1.18). Catalysed by succinyl-diaminopimelate desuccinylase: dapE (DUT67_15780).
* LL-2,6-Diaminoheptanedioate <=> meso-2,6-Diaminoheptanedioate (R02735, EC 5.1.1.7). Catalysed by diaminopimelate epimerase: dapF (DUT67_01550).
* meso-2,6-Diaminoheptanedioate <=> L-Lysine. meso-2,6-Diaminoheptanedioate <=> L-Lysine + CO2 (R00451, EC 4.1.1.20). Catalysed by diaminopimelate decarboxylase: DUT67_01870, lysA (DUT67_03970).
* Oxamate + Carbamoyl phosphate <=> Oxalureate. Carbamoyl phosphate + Oxamate <=> Orthophosphate + Oxalureate (R02937, EC 2.1.3.5). Catalysed by oxamate carbamoyltransferase: DUT67_04760.
* D-Fructose <=> D-Fructose 1-phosphate. Protein N(pi)-phospho-L-histidine + D-Fructose <=> Protein histidine + D-Fructose 1-phosphate (R03232, EC 2.7.1.202). Catalysed by fructose PTS system EIIA component: DUT67_20185; fructose PTS system EIIB component: DUT67_20190; fructose PTS system EIIBC or EIIC component: fruA (DUT67_12825), DUT67_20195.
* 2-Carboxy-2,5-dihydro-5-oxofuran-2-acetate <=> 3-Carboxy-cis,cis-muconate (R03307, EC 5.5.1.2). Catalysed by 3-carboxy-cis,cis-muconate cycloisomerase: DUT67_13530.
* 2-Carboxy-2,5-dihydro-5-oxofuran-2-acetate <=> 2-Oxo-2,3-dihydrofuran-5-acetate. 2-Carboxy-2,5-dihydro-5-oxofuran-2-acetate <=> 2-Oxo-2,3-dihydrofuran-5-acetate + CO2 (R03470, EC 4.1.1.44). Catalysed by 4-carboxymuconolactone decarboxylase: DUT67_07635.
* D-Allose 6-phosphate <=> D-Allulose 6-phosphate (R09030, EC 5.3.1.6). Catalysed by ribose 5-phosphate isomerase B: rpiB.
* Geraniol <=> Geranial. Geraniol + NADP+ <=> Geranial + NADPH + H+ (R03581, EC 1.1.1.183). Catalysed by alcohol/geraniol dehydrogenase (NADP+): DUT67_06525.
* 7-Methyl-3-oxo-6-octenoyl-CoA <=> 5-Methylhex-4-enoyl-CoA + Acetyl-CoA. 7-Methyl-3-oxo-6-octenoyl-CoA + CoA <=> 5-Methylhex-4-enoyl-CoA + Acetyl-CoA (R08091, EC 2.3.1.16). Catalysed by acetyl-CoA acyltransferase: fadI, fadA.
* (2E)-5-Methylhexa-2,4-dienoyl-CoA <=> 3-Hydroxy-5-methylhex-4-enoyl-CoA. (2E)-5-Methylhexa-2,4-dienoyl-CoA + H2O <=> 3-Hydroxy-5-methylhex-4-enoyl-CoA (R08093, EC 4.2.1.17). Catalysed by 3-hydroxyacyl-CoA dehydrogenase / enoyl-CoA hydratase / 3-hydroxybutyryl-CoA epimerase: fadJ; 3-hydroxyacyl-CoA dehydrogenase / enoyl-CoA hydratase / 3-hydroxybutyryl-CoA epimerase / enoyl-CoA isomerase: fadB.
* 3-Hydroxy-5-methylhex-4-enoyl-CoA <=> 5-Methyl-3-oxo-4-hexenoyl-CoA. 3-Hydroxy-5-methylhex-4-enoyl-CoA + NAD+ <=> 5-Methyl-3-oxo-4-hexenoyl-CoA + NADH + H+ (R08094, EC 1.1.1.35). Catalysed by 3-hydroxyacyl-CoA dehydrogenase / enoyl-CoA hydratase / 3-hydroxybutyryl-CoA epimerase: fadJ; 3-hydroxyacyl-CoA dehydrogenase / enoyl-CoA hydratase / 3-hydroxybutyryl-CoA epimerase / enoyl-CoA isomerase: fadB.
* 5-Methyl-3-oxo-4-hexenoyl-CoA <=> 3-Methylcrotonyl-CoA. 5-Methyl-3-oxo-4-hexenoyl-CoA + CoA <=> 3-Methylcrotonyl-CoA + Acetyl-CoA (R08095, EC 2.3.1.16). Catalysed by acetyl-CoA acyltransferase: fadI, fadA.
* O-Phospho-L-serine <=> 3-Phosphonooxypyruvate. O-Phospho-L-serine + 2-Oxoglutarate <=> 3-Phosphonooxypyruvate + L-Glutamate (R04173, EC 2.6.1.52). Catalysed by phosphoserine aminotransferase: serC (DUT67_12450).
* 2,3,4,5-Tetrahydrodipicolinate <=> (2S,4S)-4-Hydroxy-2,3,4,5-tetrahydrodipicolinate. 2,3,4,5-Tetrahydrodipicolinate + NAD+ + H2O <=> (2S,4S)-4-Hydroxy-2,3,4,5-tetrahydrodipicolinate + NADH + H+ (R04198, EC 1.17.1.8). Catalysed by 4-hydroxy-tetrahydrodipicolinate reductase: dapB (DUT67_03120).
* 2,3,4,5-Tetrahydrodipicolinate <=> (2S,4S)-4-Hydroxy-2,3,4,5-tetrahydrodipicolinate. 2,3,4,5-Tetrahydrodipicolinate + NADP+ + H2O <=> (2S,4S)-4-Hydroxy-2,3,4,5-tetrahydrodipicolinate + NADPH + H+ (R04199, EC 1.17.1.8). Catalysed by 4-hydroxy-tetrahydrodipicolinate reductase: dapB.
* Protoanemonin <=> cis-Acetylacrylate. Protoanemonin + H2O <=> cis-Acetylacrylate (R05510, EC 3.1.1.45). Catalysed by carboxymethylenebutenolidase: DUT67_21105.
* 2,3,4,5-Tetrahydrodipicolinate <=> N-Succinyl-2-L-amino-6-oxoheptanedioate. Succinyl-CoA + 2,3,4,5-Tetrahydrodipicolinate + H2O <=> CoA + N-Succinyl-2-L-amino-6-oxoheptanedioate (R04365, EC 2.3.1.117). Catalysed by 2,3,4,5-tetrahydropyridine-2,6-dicarboxylate N-succinyltransferase: dapD (DUT67_17075).
* N-Succinyl-LL-2,6-diaminoheptanedioate <=> N-Succinyl-2-L-amino-6-oxoheptanedioate. N-Succinyl-LL-2,6-diaminoheptanedioate + 2-Oxoglutarate <=> N-Succinyl-2-L-amino-6-oxoheptanedioate + L-Glutamate (R04475, EC 2.6.1.17). Catalysed by acetylornithine/N-succinyldiaminopimelate aminotransferase: DUT67_02115.
* cis-4-Carboxymethylenebut-2-en-4-olide <=> 2-Maleylacetate. cis-4-Carboxymethylenebut-2-en-4-olide + H2O <=> 2-Maleylacetate (R03893, EC 3.1.1.45). Catalysed by carboxymethylenebutenolidase: DUT67_21105.
* Chloroacetic acid <=> Glycolate. Chloroacetic acid + H2O <=> Glycolate + Hydrochloric acid (R05287, EC 3.8.1.2). Catalysed by 2-haloacid dehalogenase: DUT67_02690.
* trans-3-Chloro-2-propene-1-ol <=> trans-3-Chloroallyl aldehyde. trans-3-Chloro-2-propene-1-ol + NAD+ <=> trans-3-Chloroallyl aldehyde + NADH + H+ (R05233, EC 1.1.1.1). Catalysed by S-(hydroxymethyl)glutathione dehydrogenase / alcohol dehydrogenase: DUT67_12760; acetaldehyde dehydrogenase / alcohol dehydrogenase: adhE; alcohol dehydrogenase, propanol-preferring: adhP.
* cis-3-Chloro-2-propene-1-ol <=> cis-3-Chloroallyl aldehyde. cis-3-Chloro-2-propene-1-ol + NAD+ <=> cis-3-Chloroallyl aldehyde + NADH + H+ (R05234, EC 1.1.1.1). Catalysed by S-(hydroxymethyl)glutathione dehydrogenase / alcohol dehydrogenase: DUT67_12760; acetaldehyde dehydrogenase / alcohol dehydrogenase: adhE; alcohol dehydrogenase, propanol-preferring: adhP.
* Benzoylacetyl-CoA <=> Benzoyl-CoA. Benzoylacetyl-CoA + CoA <=> Benzoyl-CoA + Acetyl-CoA (R05506, EC 2.3.1.16). Catalysed by acetyl-CoA acyltransferase: fadI, fadA.
* cis-2-Chloro-4-carboxymethylenebut-2-en-1,4-olide <=> 2-Chloromaleylacetate. cis-2-Chloro-4-carboxymethylenebut-2-en-1,4-olide + H2O <=> 2-Chloromaleylacetate (R05511, EC 3.1.1.45). Catalysed by carboxymethylenebutenolidase: DUT67_21105.
* trans-4-Carboxymethylenebut-2-en-4-olide <=> 2-Maleylacetate. trans-4-Carboxymethylenebut-2-en-4-olide + H2O <=> 2-Maleylacetate (R06838, EC 3.1.1.45). Catalysed by carboxymethylenebutenolidase: DUT67_21105.
* Urea-1-carboxylate <=> CO2. Urea-1-carboxylate + H2O <=> 2 CO2 + 2 Ammonia (R00005, EC 3.5.1.54). Catalysed by allophanate hydrolase: atzF (DUT67_10285).
* D-Mannonate <=> 2-Dehydro-3-deoxy-D-gluconate. D-Mannonate <=> 2-Dehydro-3-deoxy-D-gluconate + H2O (R05606, EC 4.2.1.8). Catalysed by mannonate dehydratase: uxuA (DUT67_16815); mannonate dehydratase: manD (DUT67_17745), DUT67_21080.
* 2,5-Dichloro-carboxymethylenebut-2-en-4-olide <=> 2,5-Dichloro-4-oxohex-2-enedioate. 2,5-Dichloro-carboxymethylenebut-2-en-4-olide + H2O <=> 2,5-Dichloro-4-oxohex-2-enedioate (R06835, EC 3.1.1.45). Catalysed by carboxymethylenebutenolidase: DUT67_21105.
* 1-Hydroxymethylnaphthalene <=> 1-Naphthaldehyde. 1-Hydroxymethylnaphthalene + NAD+ <=> 1-Naphthaldehyde + NADH + H+ (R06917, EC 1.1.1.1). Catalysed by S-(hydroxymethyl)glutathione dehydrogenase / alcohol dehydrogenase: DUT67_12760; acetaldehyde dehydrogenase / alcohol dehydrogenase: adhE; alcohol dehydrogenase, propanol-preferring: adhP.
* (2-Naphthyl)methanol <=> 2-Naphthaldehyde. (2-Naphthyl)methanol + NAD+ <=> 2-Naphthaldehyde + NADH + H+ (R06927, EC 1.1.1.1). Catalysed by S-(hydroxymethyl)glutathione dehydrogenase / alcohol dehydrogenase: DUT67_12760; acetaldehyde dehydrogenase / alcohol dehydrogenase: adhE; alcohol dehydrogenase, propanol-preferring: adhP.
* 3-Hydroxy-5-oxohexanoate <=> 3-Hydroxy-5-oxohexanoyl-CoA. 3-Hydroxy-5-oxohexanoate + Acetyl-CoA <=> 3-Hydroxy-5-oxohexanoyl-CoA + Acetate (R07832, EC 2.8.3.8). Catalysed by acetate CoA/acetoacetate CoA-transferase alpha subunit: atoD (DUT67_15815); acetate CoA/acetoacetate CoA-transferase beta subunit: DUT67_15820.
* Trinitrotoluene <=> 4-Hydroxylamino-2,6-dinitrotoluene. Trinitrotoluene + 2 NADPH + 2 H+ <=> 4-Hydroxylamino-2,6-dinitrotoluene + 2 NADP+ + H2O (R08014, EC 1.-.-.-). Catalysed by nitroreductase: nfsA (DUT67_12665).
* 2,4-Diamino-6-nitrotoluene <=> 2,4-Diamino-6-hydroxylaminotoluene (R08034, EC 1.12.99.6). Catalysed by hydrogenase large subunit: hybC (DUT67_16110); hydrogenase small subunit: hybO (DUT67_16125).
* Trinitrotoluene <=> 4-Hydroxylamino-2,6-dinitrotoluene. Trinitrotoluene + 2 NADH + 2 H+ <=> 4-Hydroxylamino-2,6-dinitrotoluene + 2 NAD+ + H2O (R08017, EC 1.-.-.-). Catalysed by nitroreductase: nfsA.
* Trinitrotoluene <=> 2-Hydroxylamino-4,6-dinitrotoluene. Trinitrotoluene + 2 NADH + 2 H+ <=> 2-Hydroxylamino-4,6-dinitrotoluene + 2 NAD+ + H2O (R08042, EC 1.-.-.-). Catalysed by nitroreductase: nfsA.
* Nerol <=> cis-Citral. Nerol + NADP+ <=> cis-Citral + NADPH + H+ (R08083, EC 1.1.1.183). Catalysed by alcohol/geraniol dehydrogenase (NADP+): DUT67_06525.
* 5-Fluoromuconolactone <=> 2-Maleylacetate. 5-Fluoromuconolactone + H2O <=> 2-Maleylacetate + Hydrofluoric acid (R08120, EC 3.1.1.45). Catalysed by carboxymethylenebutenolidase: DUT67_21105.
* 4-Fluoromuconolactone <=> 2-Maleylacetate. 4-Fluoromuconolactone + H2O <=> 2-Maleylacetate + Hydrofluoric acid (R08121, EC 3.1.1.45). Catalysed by carboxymethylenebutenolidase: DUT67_21105.
* 2,3,5-Trichlorodienelactone <=> 2,3,5-Trichloromaleylacetate. 2,3,5-Trichlorodienelactone + H2O <=> 2,3,5-Trichloromaleylacetate (R09136, EC 3.1.1.45). Catalysed by carboxymethylenebutenolidase: DUT67_21105.
* 3-Chloro-2-methyldienelactone <=> 3-Chloro-2-methylmaleylacetate. 3-Chloro-2-methyldienelactone + H2O <=> 3-Chloro-2-methylmaleylacetate (R09220, EC 3.1.1.45). Catalysed by carboxymethylenebutenolidase: DUT67_21105.
* 2-Chloro-5-methyl-cis-dienelactone <=> 2-Chloro-5-methylmaleylacetate. 2-Chloro-5-methyl-cis-dienelactone + H2O <=> 2-Chloro-5-methylmaleylacetate (R09222, EC 3.1.1.45). Catalysed by carboxymethylenebutenolidase: DUT67_21105.
* 1D-chiro-Inositol <=> 1-Keto-D-chiro-inositol. 1D-chiro-Inositol + NAD+ <=> 1-Keto-D-chiro-inositol + NADH + H+ (R09951, EC 1.1.1.369). Catalysed by myo-inositol 2-dehydrogenase / D-chiro-inositol 1-dehydrogenase: iolG.
* Methanesulfonic acid <=> Sulfite. Methanesulfonic acid + Reduced FMN + Oxygen <=> FMN + Sulfite + H2O + Formaldehyde (R10206, EC 1.14.14.34, 1.14.14.5). Catalysed by alkanesulfonate monooxygenase: ssuD (DUT67_00145).
* Oxamate <=> Ammonia + Oxalate. Oxamate + H2O <=> Oxalate + Ammonia (R11617, EC 3.5.1.126). Catalysed by oxamate amidohydrolase: DUT67_04770.
* 3,24-Dioxocholest-4-en-26-oyl-CoA <=> 3-Oxochol-4-en-24-oyl-CoA. 3,24-Dioxocholest-4-en-26-oyl-CoA + CoA <=> 3-Oxochol-4-en-24-oyl-CoA + Propanoyl-CoA (R13467, EC 2.3.1.16). Catalysed by acetyl-CoA acyltransferase: fadI, fadA.
* 3,22-Dioxochol-4-en-24-oyl-CoA <=> 3-Oxopregnene-20-carboxyl-CoA. 3,22-Dioxochol-4-en-24-oyl-CoA + CoA <=> 3-Oxopregnene-20-carboxyl-CoA + Acetyl-CoA (R13471, EC 2.3.1.16). Catalysed by acetyl-CoA acyltransferase: fadI, fadA.
* 3-[(3aS,4S,5R,7aS)-5-Hydroxy-7a-methyl-1-oxooctahydro-1H-inden-4-yl]-3-oxopropanoyl-CoA <=> (3aS,4S,5R,7aS)-5-Hydroxy-7a-methyl-1-oxooctahydro-1H-indene-4-carboxyl-CoA + Acetyl-CoA. 3-[(3aS,4S,5R,7aS)-5-Hydroxy-7a-methyl-1-oxooctahydro-1H-inden-4-yl]-3-oxopropanoyl-CoA + CoA <=> (3aS,4S,5R,7aS)-5-Hydroxy-7a-methyl-1-oxooctahydro-1H-indene-4-carboxyl-CoA + Acetyl-CoA (R13479, EC 2.3.1.16). Catalysed by acetyl-CoA acyltransferase: fadI, fadA.
* 9-Carboxy-6-methyl-3,7-dioxononanoyl-CoA <=> 7-Carboxy-4-methyl-5-oxoheptanoyl-CoA. 9-Carboxy-6-methyl-3,7-dioxononanoyl-CoA + CoA <=> 7-Carboxy-4-methyl-5-oxoheptanoyl-CoA + Acetyl-CoA (R13483, EC 2.3.1.16). Catalysed by acetyl-CoA acyltransferase: fadI, fadA.
* Guanidine <=> Carboxyguanidine. ATP + Guanidine + HCO3- <=> ADP + Orthophosphate + Carboxyguanidine (R13626, EC 6.3.4.26). Catalysed by urea/guanidine carboxylase: uca (DUT67_09100), uca (DUT67_10290).

[Other genes on the map]
* kduI (DUT67_01805): (GenBank) 5-dehydro-4-deoxy-D-glucuronate isomerase [K01815; EC 5.3.1.17]
* fdx (DUT67_06310): (GenBank) ISC system 2Fe-2S type ferredoxin [K04755]
* DUT67_11545: cupin domain-containing protein [K26933; EC 4.2.99.25]

[Modules complete in this genome]
* Pentose phosphate pathway (Pentose phosphate cycle) (M00004)
* Pentose phosphate pathway, oxidative phase, glucose-6P => ribulose-5P (M00006)
* Pentose phosphate pathway, non-oxidative phase, fructose-6P => ribose-5P (M00007)
* Assimilatory sulfate reduction, sulfate => H2S (M00176)
* Assimilatory nitrate reduction, nitrate => ammonia (M00531)
* Dissimilatory nitrate reduction, nitrate => ammonia (M00530)
* Galacturonate degradation, bacteria, galacturonate => pyruvate + glyceraldehyde-3P (M00631)
* Phosphate acetyltransferase-acetate kinase pathway, acetyl-CoA => acetate (M00579)
* CAM (Crassulacean acid metabolism), dark (M00168)
* Nitrogen fixation, nitrogen => ammonia (M00175)
